Reactions with no subsystem in Helicobacter felis (strain ATCC 49179 / NCTC 12436 / CS1) (part 1 of 3)
Subsystem of Path2Models BMID000000141583, a genome-scale metabolic model of Helicobacter felis (strain ATCC 49179 / NCTC 12436 / CS1). It holds 452 reactions and 245 genes.

1. Cystathionine L-homocysteine-lyase (deaminating) (MNXR14767_i), EC 4.4.1.8
   H2O + cystathionine <=> homocysteine zwitterion + NH4(+) + pyruvate  (intracellular)
   Genes: HFELIS_RS03535

2. MNXR49238_i, EC 1.4.5.-
   NH4(+) + pyruvate + an electron-transfer-related quinol <=> D-alanine zwitterion + H2O + an electron-transfer-related quinone  (intracellular)

3. MNXR62325_i, EC 1.4.5.1
   H2O + an electron-transfer-related quinone + a D-amino acid <=> NH4(+) + a 2-oxocarboxylate + an electron-transfer-related quinol  (intracellular)
   Genes: MetaCyc_GHMC_1301_MONOMER

4. D-amino-acid:(acceptor) oxidoreductase (deaminating) (MNXR60369_i), EC 1.4.99.1
   H2O + a D-amino acid + an oxidized electron acceptor <=> H(+) + NH4(+) + AH2 + a 2-oxocarboxylate  (intracellular)
   Genes: MetaCyc_GHMC_1301_MONOMER

5. succinate:acceptor oxidoreductase (MNXR56677_i), EC 1.3.99.1
   AH2 + fumarate(2-) <=> succinate(2-) + an oxidized electron acceptor  (intracellular)
   Genes: HFELIS_RS07030 or HFELIS_RS07035 or HFELIS_RS07040 or MetaCyc_GHMC_1413_MONOMER or MetaCyc_GHMC_1414_MONOMER or MetaCyc_GHMC_1415_MONOMER

6. MNXR62055_i, EC 1.14.-.-
   H2O + 3-demethylubiquinol-8 + an oxidized electron acceptor <=> 5-methoxy-2-methyl-3-octaprenylhydroquinone + AH2 + dioxygen  (intracellular)

7. MNXR36762_i, EC 2.1.1.201
   H(+) + 5-methoxy-2-methyl-3-octaprenylhydroquinone + S-adenosyl-L-homocysteine <=> S-adenosyl-L-methionine + 6-methoxy-2-octaprenylhydroquinone  (intracellular)
   Genes: MetaCyc_GHMC_193_MONOMER

8. MNXR36761_i, EC 1.14.13.-
   H2O + NADP(+) + 6-methoxy-2-octaprenylhydroquinone <=> H(+) + 2-methoxy-6-(all-trans-octaprenyl)phenol + dioxygen + NADPH  (intracellular)

9. MNXR19333_i, EC 1.13.12.16
   nitroethane + dioxygen <=> nitrite + acetaldehyde + MNXM9214_i  (intracellular)
   Genes: MetaCyc_GHMC_346_MONOMER

10. MNXR1047_i, EC 1.11.1.6
   2 H2O + acetaldehyde <=> hydrogen peroxide + ethanol  (intracellular)
   Genes: MetaCyc_GHMC_1519_MONOMER

11. fluoroacetaldehyde:L-threonine aldehydetransferase (MNXR8202_i), EC 2.2.1.8
   4-fluoro-L-threonine zwitterion + acetaldehyde <=> L-threonine zwitterion + fluoroacetaldehyde  (intracellular)

12. fluoroacetaldehyde:NAD+ oxidoreductase (MNXR8037_i), EC 1.2.1.69
   H2O + fluoroacetaldehyde + NAD(+) <=> 2 H(+) + NADH(2-) + fluoroacetate  (intracellular)

13. pyruvate:NAD+ 2-oxidoreductase (CoA-acetylating) (MNXR4132_i), EC 1.2.1.-, 1.2.1.51, 1.2.4.1, 1.8.1.4, 2.3.1.12
   CoA + pyruvate + NAD(+) <=> NADH(2-) + CO(2) + acetyl-CoA(4-)  (intracellular)
   Genes: HFELIS_RS03870 or HFELIS_RS03875 or HFELIS_RS03880 or HFELIS_RS03885 or MetaCyc_GHMC_328_MONOMER

14. Acetyl-CoA:carbon-dioxide ligase (ADP-forming) (MNXR48676_i), EC 6.4.1.2
   acetyl-CoA(4-) + Carboxybiotin-carboxyl-carrier protein <=> malonyl-CoA(5-) + Holo-[carboxylase]  (intracellular)
   Genes: accD or accA or accB or HFELIS_RS03330 or HFELIS_RS05755 or HFELIS_RS05760

15. biotin-carboxyl-carrier-protein:carbon-dioxide ligase (ADP-forming) (MNXR48675_i), EC 6.3.4.14
   ATP + bicarbonate + Holo-[carboxylase] <=> Carboxybiotin-carboxyl-carrier protein + ADP + phosphate  (intracellular)
   Genes: HFELIS_RS03330 or HFELIS_RS05760 or accD or accA or accB or HFELIS_RS05755

16. MNXR19386_i, EC 2.3.1.180
   CoA + CO(2) + an acetoacetyl-[acp] <=> acetyl-CoA(4-) + a malonyl-[acp]  (intracellular)
   Genes: MetaCyc_GHMC_306_MONOMER

17. MNXR37931_i
   a cis-Δ3-decenoyl-[acp] + a malonyl-[acp] <=> a 3-oxo-cis-Δ5-dodecenoyl-[acp] + CO(2) + holo-[acyl-carrier protein]  (intracellular)
   Genes: MetaCyc_GHMC_306_MONOMER

18. MNXR24130_i, EC 1.1.1.100
   H(+) + a 3-oxo-cis-Δ5-dodecenoyl-[acp] + NADPH <=> a 3R-hydroxy cis Δ5-dodecenoyl-[acp] + NADP(+)  (intracellular)
   Genes: MetaCyc_GHMC_390_MONOMER

19. MNXR24131_i, EC 4.2.1.59
   a trans-Δ3-cis-Δ5-dodecenoyl-[acp] + H2O <=> a 3R-hydroxy cis Δ5-dodecenoyl-[acp]  (intracellular)

20. hydrogen:NADP+ oxidoreductase (MNXR56780_i), EC 1.12.1.2, 1.12.1.3
   H(+) + NADPH <=> NADP(+) + H2  (intracellular)
   Genes: MetaCyc_GHMC_495_MONOMER

21. R09094 (MNXR55423_i)
   H(+) + formate <=> CO(2) + H2  (intracellular)
   Genes: HFELIS_01590 or HFELIS_RS00715 or fdh3B or HFELIS_RS00725 or MetaCyc_GHMC_841_MONOMER

22. 2-Oxoglutarate dehydrogenase complex (MNXR595_i), EC 1.2.1.52, 1.2.4.2, 1.8.1.4, 2.3.1.61
   CoA + 2-oxoglutarate + NAD(+) <=> NADH(2-) + CO(2) + succinyl-CoA(5-)  (intracellular)
   Genes: HFELIS_RS04610 or HFELIS_RS04615 or HFELIS_RS04620 or HFELIS_RS04625

23. 2-oxoglutarate:[dihydrolipoyllysine-residue succinyltransferase]-lipoyllysine 2-oxidoreductase (decarboxylating, acceptor-succinylating) (MNXR48458_i), EC 1.2.4.2
   2 H(+) + 2-oxoglutarate + Enzyme N6-(lipoyl)lysine <=> CO(2) + [Dihydrolipoyllysine-residue succinyltransferase] S-succinyldihydrolipoyllysine  (intracellular)
   Genes: HFELIS_RS04610 or HFELIS_RS04615 or HFELIS_RS04620 or HFELIS_RS04625

24. MNXR63219_i
   H(+) + a 2(R)-hydroperoxy fatty acid <=> CO(2) + H2O + fatty aldehyde  (intracellular)

25. MNXR11510_i, EC 6.3.4.6
   2 H(+) + urea-1-carboxylate + ADP + phosphate <=> urea + CO(2) + H2O + ATP  (intracellular)
   Genes: MetaCyc_GHMC_1159_MONOMER

26. MNXR61836_i, EC 2.3.1.37
   H(+) + glycine + succinyl-CoA <=> CoA + CO(2) + 5-aminolevulinate  (intracellular)

27. MNXR19607_i, EC 1.2.4.2
   2 H(+) + a [2-oxoglutarate dehydrogenase E2 protein] N6-lipoyl-L-lysine + 2-oxoglutarate <=> a [2-oxoglutarate dehydrogenase E2 protein] N6-S-succinyldihydrolipoyl-L-lysine + CO(2)  (intracellular)

28. MNXR63852_i, EC 2.3.1.61
   H(+) + a [2-oxoglutarate dehydrogenase E2 protein] N6-dihydrolipoyl-L-lysine + succinyl-CoA <=> CoA + a [2-oxoglutarate dehydrogenase E2 protein] N6-S-succinyldihydrolipoyl-L-lysine  (intracellular)

29. MNXR20389_i, EC 1.4.4.2
   glycine + a [glycine-cleavage complex H protein] N6-lipoyl-L-lysine <=> a [glycine-cleavage complex H protein] N6-aminomethyldihydrolipoyl-L-lysine + CO(2)  (intracellular)
   Genes: MetaCyc_GHMC_1063_MONOMER

30. MNXR20390_i, EC 2.1.2.10
   a [glycine-cleavage complex H protein] N6-aminomethyldihydrolipoyl-L-lysine + (6S)-5,6,7,8-tetrahydrofolate <=> a [glycine-cleavage complex H protein] N6-dihydrolipoyl-L-lysine + NH4(+) + (6R)-5,10-methylenetetrahydrofolate  (intracellular)

31. MNXR23378_i, EC 1.8.1.4
   H(+) + NADH(2-) + a [glycine-cleavage complex H protein] N6-lipoyl-L-lysine <=> a [glycine-cleavage complex H protein] N6-dihydrolipoyl-L-lysine + NAD(+)  (intracellular)

32. Hydrogen:NAD+ oxidoreductase (MNXR56781_i), EC 1.12.1.2, 1.8.1.15
   H(+) + NADH(2-) <=> NAD(+) + H2  (intracellular)
   Genes: MetaCyc_GHMC_495_MONOMER

33. MNXR62576_i
   2 H(+) + a reduced hydrogenase 3 <=> an oxidized hydrogenase 3 + H2  (intracellular)
   Genes: MetaCyc_GHMC_495_MONOMER

34. MNXR22038_i
   H(+) + a reduced hydrogenase 3 + CO(2) <=> an oxidized hydrogenase 3 + formate  (intracellular)
   Genes: MetaCyc_GHMC_138_MONOMER or MetaCyc_GHMC_139_MONOMER or MetaCyc_GHMC_140_MONOMER or MetaCyc_GHMC_141_MONOMER

35. MNXR57577_i, EC 4.1.99.17
   3 H(+) + 5'-deoxyadenosine + formate + L-methionine zwitterion + 4-amino-2-methyl-5-phosphonatomethylpyrimidine(2-) + carbon monoxide <=> S-adenosyl-L-methionine + 5-amino-1-(5-phosphonato-D-ribosyl)imidazol-3-ium  (intracellular)
   Genes: MetaCyc_GHMC_205_MONOMER

36. MNXR24845_i, EC 2.1.1.33
   S-adenosyl-L-homocysteine + N7-methylguanine46 in tRNA <=> guanine46 in tRNA + S-adenosyl-L-methionine  (intracellular)
   Genes: MetaCyc_GHMC_1094_MONOMER

37. MNXR63937_i
   S-adenosyl-L-homocysteine + a protein containing methylthiolated aspartate <=> S-adenosyl-L-methionine + protein polypeptide chain  (intracellular)
   Genes: MetaCyc_GHMC_452_MONOMER

38. MNXR61742_i, EC 3.4.11.15, 3.4.11.20, 3.4.11.21, 3.4.11.3, 3.4.11.6, 3.4.18.1, 3.4.21.-, 3.4.21.1, 3.4.21.10, 3.4.21.100, 3.4.21.102, 3.4.21.103, 3.4.21.106, 3.4.21.107, 3.4.21.108, 3.4.21.109, 3.4.21.112, 3.4.21.117, 3.4.21.118, 3.4.21.12, 3.4.21.19, 3.4.21.2, 3.4.21.20, 3.4.21.25, 3.4.21.26, 3.4.21.3, 3.4.21.34, 3.4.21.35, 3.4.21.36, 3.4.21.37, 3.4.21.39, 3.4.21.4, 3.4.21.48, 3.4.21.49, 3.4.21.50, 3.4.21.53, 3.4.21.57, 3.4.21.59, 3.4.21.61, 3.4.21.62, 3.4.21.63, 3.4.21.64, 3.4.21.65, 3.4.21.66, 3.4.21.67, 3.4.21.70, 3.4.21.71, 3.4.21.76, 3.4.21.78, 3.4.21.79, 3.4.21.80, 3.4.21.81, 3.4.21.82, 3.4.21.90, 3.4.21.91, 3.4.21.92, 3.4.21.93, 3.4.21.94, 3.4.21.96, 3.4.21.97, 3.4.21.99, 3.4.22.1, 3.4.22.10, 3.4.22.15, 3.4.22.16, 3.4.22.2, 3.4.22.25, 3.4.22.27, 3.4.22.3, 3.4.22.30, 3.4.22.31, 3.4.22.32, 3.4.22.33, 3.4.22.34, 3.4.22.35, 3.4.22.37, 3.4.22.38, 3.4.22.39, 3.4.22.41, 3.4.22.42, 3.4.22.43, 3.4.22.44, 3.4.22.46, 3.4.22.47, 3.4.22.48, 3.4.22.50, 3.4.22.51, 3.4.22.52, 3.4.22.6, 3.4.22.67, 3.4.22.7, 3.4.22.8, 3.4.23.1, 3.4.23.12, 3.4.23.16, 3.4.23.18, 3.4.23.19, 3.4.23.2, 3.4.23.20, 3.4.23.21, 3.4.23.22, 3.4.23.23, 3.4.23.24, 3.4.23.25, 3.4.23.26, 3.4.23.28, 3.4.23.29, 3.4.23.3, 3.4.23.30, 3.4.23.31, 3.4.23.32, 3.4.23.34, 3.4.23.40, 3.4.23.41, 3.4.23.42, 3.4.23.44, 3.4.23.47, 3.4.23.49, 3.4.23.5, 3.4.24.1, 3.4.24.11, 3.4.24.12, 3.4.24.15, 3.4.24.17, 3.4.24.18, 3.4.24.20, 3.4.24.21, 3.4.24.22, 3.4.24.23, 3.4.24.24, 3.4.24.25, 3.4.24.26, 3.4.24.27, 3.4.24.28, 3.4.24.29, 3.4.24.30, 3.4.24.31, 3.4.24.33, 3.4.24.34, 3.4.24.35, 3.4.24.36, 3.4.24.37, 3.4.24.38, 3.4.24.39, 3.4.24.40, 3.4.24.41, 3.4.24.42, 3.4.24.43, 3.4.24.44, 3.4.24.45, 3.4.24.46, 3.4.24.47, 3.4.24.48, 3.4.24.49, 3.4.24.50, 3.4.24.51, 3.4.24.52, 3.4.24.53, 3.4.24.54, 3.4.24.6, 3.4.24.60, 3.4.24.61, 3.4.24.62, 3.4.24.63, 3.4.24.65, 3.4.24.66, 3.4.24.67, 3.4.24.69, 3.4.24.72, 3.4.24.73, 3.4.24.74, 3.4.24.78, 3.4.24.81, 3.4.24.83, 3.4.24.85, 3.4.25.1, 5.3.4.1
   protein polypeptide chain <=> a peptide  (intracellular)
   Genes: MetaCyc_GHMC_733_MONOMER or MetaCyc_GHMC_738_MONOMER or MetaCyc_GHMC_1381_MONOMER or MetaCyc_GHMC_1121_MONOMER

39. MNXR61739_i, EC 3.4.11.1, 3.4.11.14, 3.4.11.16, 3.4.11.9, 3.4.16.5, 3.4.17.1, 3.4.17.18, 3.4.17.19
   H2O + a peptide <=> an L-amino acid + a peptide  (intracellular)
   Genes: MetaCyc_GHMC_213_MONOMER

40. MNXR36924_i, EC 3.4.13.21
   an L-amino acid + L-aspartate(1-) <=> a dipetide with aspartate at N-terminal + H2O  (intracellular)
   Genes: MetaCyc_GHMC_920_MONOMER

41. MNXR61958_i, EC 2.3.2.2
   5-L-glutamyl amino acid + a peptide <=> a (5-L-glutamyl)-L-peptide + an L-amino acid  (intracellular)
   Genes: MetaCyc_GHMC_686_MONOMER

42. MNXR36926_i, EC 3.4.13.9
   L-proline + an L-amino acid <=> a dipeptide with proline at carboxy terminal + H2O  (intracellular)
   Genes: MetaCyc_GHMC_1389_MONOMER

43. MNXR61786_i, EC 3.4.21.89
   H2O + a peptide with a leader sequence <=> a leader sequence + a peptide  (intracellular)
   Genes: MetaCyc_GHMC_208_MONOMER

44. MNXR61809_i, EC 3.4.24.57
   H2O + a O-sialoglycoprotein <=> a peptide  (intracellular)
   Genes: MetaCyc_GHMC_421_MONOMER or MetaCyc_GHMC_1057_MONOMER

45. MNXR61805_i, EC 3.4.24.3, 3.4.24.7
   a peptide <=> a collagen  (intracellular)
   Genes: MetaCyc_GHMC_385_MONOMER

46. MNXR61806_i, EC 3.4.24.32, 3.5.1.28
   H2O + peptidoglycan <=> N-acetylmuramate + a peptide  (intracellular)
   Genes: MetaCyc_GHMC_31_MONOMER or MetaCyc_GHMC_345_MONOMER or MetaCyc_GHMC_1701_MONOMER

47. MNXR61807_i, EC 3.4.24.-, 3.4.24.55, 3.4.24.76, 3.4.24.77
   H2O + protein polypeptide chain <=> a peptide  (intracellular)
   Genes: MetaCyc_GHMC_733_MONOMER

48. MNXR61783_i, EC 3.4.21.83, 3.4.24.16, 3.4.24.70
   oligopeptide <=> a peptide  (intracellular)
   Genes: MetaCyc_GHMC_733_MONOMER

49. MNXR61744_i, EC 3.4.11.18
   H2O + a protein with N-terminal methionine <=> L-methionine zwitterion + a peptide  (intracellular)
   Genes: MetaCyc_GHMC_1318_MONOMER

50. L-methionine:thioredoxin-disulfide S-oxidoreductase [L-methionine (R)-S-oxide-forming] (MNXR3501_i), EC 1.8.4.14
   thioredoxin + L-methionine (R)-S-oxide zwitterion <=> thioredoxin disulfide + H2O + L-methionine zwitterion  (intracellular)
   Genes: MetaCyc_GHMC_1146_MONOMER

51. MNXR49860_i, EC 2.8.1.-
   H(+) + S-adenosyl-L-homocysteine + 5'-deoxyadenosine + L-methionine zwitterion + an unsulfurated sulfur acceptor + 2-methylthio-N-6-isopentyl adenosine-37 tRNA <=> 2 S-adenosyl-L-methionine + N-6-isopentyl adenosine-37 tRNA + S-sulfanyl-[acceptor]  (intracellular)
   Genes: MetaCyc_GHMC_233_MONOMER

52. MNXR49040_i, EC 2.8.1.6
   H(+) + biotin + 2 5'-deoxyadenosine + 2 L-methionine zwitterion + an unsulfurated sulfur acceptor <=> dethiobiotin(1-) + 2 S-adenosyl-L-methionine + S-sulfanyl-[acceptor]  (intracellular)
   Genes: MetaCyc_GHMC_439_MONOMER

53. MNXR49618_i
   an L-cysteine desulfurase + S-sulfanyl-[acceptor] <=> an [L-cysteine desulfurase]-S-sulfanyl-L-cysteine + a sulfur acceptor  (intracellular)
   Genes: MetaCyc_GHMC_1384_MONOMER

54. MNXR22265_i
   AMP + an L-cysteine desulfurase + a thiocarboxy-adenylated-[ThiS-Protein] <=> an [L-cysteine desulfurase]-S-sulfanyl-L-cysteine + a carboxy-adenylated-[ThiS sulfur-carrier protein]  (intracellular)

55. MNXR24160_i, EC 2.8.1.7
   L-cysteine zwitterion + an L-cysteine desulfurase <=> L-alanine zwitterion + an [L-cysteine desulfurase]-S-sulfanyl-L-cysteine  (intracellular)
   Genes: MetaCyc_GHMC_1384_MONOMER

56. MNXR49832_i, EC 2.8.1.7
   L-cysteine zwitterion + a [ThiI sulfur-carrier protein]-L-cysteine <=> a [ThiI sulfur-carrier protein]-S-sulfanylcysteine + L-alanine zwitterion  (intracellular)
   Genes: MetaCyc_GHMC_1384_MONOMER

57. MNXR24016_i
   a ThiI sulfur-carrier protein + AMP + a thiocarboxy-adenylated-[ThiS-Protein] <=> a [ThiI sulfur-carrier protein]-S-sulfanylcysteine + a carboxy-adenylated-[ThiS sulfur-carrier protein]  (intracellular)

58. MNXR24017_i, EC 2.7.7.73
   diphosphate(3-) + a carboxy-adenylated-[ThiS sulfur-carrier protein] <=> a ThiS sulfur-carrier protein + ATP  (intracellular)

59. MNXR24802_i, EC 2.8.1.10
   2-iminoacetate + 1-deoxy-D-xylulose 5-phosphate(2-) + a thiocarboxy-adenylated-[ThiS-Protein] <=> a ThiS sulfur-carrier protein + 2 H2O + (R,Z)- 2-(2-carboxy-4-methylthiazol-5(2H)-ylidene)ethyl phosphate  (intracellular)
   Genes: MetaCyc_GHMC_511_MONOMER

60. MNXR62641_i, EC 2.5.1.3
   2 H(+) + 2-Methyl-4-amino-5-hydroxymethylpyrimidine diphosphate + (R,Z)- 2-(2-carboxy-4-methylthiazol-5(2H)-ylidene)ethyl phosphate <=> diphosphate(3-) + CO(2) + thiamine(1+) monophosphate(2-)  (intracellular)
   Genes: MetaCyc_GHMC_407_MONOMER or MetaCyc_GHMC_1547_MONOMER

61. MNXR61625_i
   CoA + 2-oxoglutarate + NAD(+) <=> NADH(2-) + CO(2) + succinyl-CoA  (intracellular)
   Genes: MetaCyc_GHMC_328_MONOMER

62. MNXR63636_i, EC 1.2.1.76
   H(+) + NADPH + succinyl-CoA <=> CoA + 4-oxobutanoate + NADP(+)  (intracellular)
   Genes: MetaCyc_GHMC_1080_MONOMER

63. primary_alcohol:NADP+ oxidoreductase (MNXR14636_i), EC 1.1.1.2, 1.1.1.71
   H(+) + aldehyde + NADPH <=> NADP(+) + a primary alcohol  (intracellular)
   Genes: MetaCyc_GHMC_862_MONOMER

64. MNXR62107_i, EC 1.8.1.-
   H2O + NAD(+) + a primary alcohol <=> H(+) + NADH(2-) + alkyl hydroperoxide  (intracellular)
   Genes: MetaCyc_GHMC_1173_MONOMER

65. MNXR22349_i
   NADH(2-) + H2O <=> (6R)-6beta-hydroxy-1,4,5,6-tetrahydronicotinamide adenine dinucleotide  (intracellular)

66. MNXR22917_i, EC 1.8.1.4
   H(+) + NADH(2-) + a [2-oxoglutarate dehydrogenase E2 protein] N6-lipoyl-L-lysine <=> a [2-oxoglutarate dehydrogenase E2 protein] N6-dihydrolipoyl-L-lysine + NAD(+)  (intracellular)

67. MNXR20330_i, EC 1.3.1.9
   H(+) + NADH(2-) + a trans-2-enoyl-[acyl-carrier protein] <=> a 2,3,4-saturated fatty acyl-[acp] + NAD(+)  (intracellular)

68. MNXR20331_i, EC 1.3.1.10
   H(+) + a trans-2-enoyl-[acyl-carrier protein] + NADPH <=> NADP(+) + a 2,3,4-saturated fatty acyl-[acp]  (intracellular)

69. MNXR63931_i, EC 2.3.1.51
   a 1,2-diacylglycerol-3-phosphate + holo-[acyl-carrier protein] <=> 1-acyl-sn-glycerol 3-phosphate + a 2,3,4-saturated fatty acyl-[acp]  (intracellular)
   Genes: MetaCyc_GHMC_1356_MONOMER

70. acyl-ACP:1-acyl-sn-glycerol-3-phosphate 2-O-acyltransferase (MNXR61131_i), EC 2.3.1.51
   a 1,2-diacylglycerol-3-phosphate + holo-[acyl-carrier protein] <=> 1-acyl-sn-glycerol 3-phosphate + acyl-[acyl-carrier protein]  (intracellular)
   Genes: MetaCyc_GHMC_1356_MONOMER

71. acyl-ACP:sn-glycerol-3-phosphate 1-O-acyltransferase (MNXR61130_i), EC 2.3.1.15
   sn-glycerol 3-phosphate(2-) + acyl-[acyl-carrier protein] <=> 1-acyl-sn-glycerol 3-phosphate + holo-[acyl-carrier protein]  (intracellular)
   Genes: MetaCyc_GHMC_658_MONOMER

72. MNXR37790_i
   a 3-oxo-petroslinoyl-[acp] + CO(2) + holo-[acyl-carrier protein] <=> a Δ4-hexadecenoyl-[acp] + a malonyl-[acp]  (intracellular)

73. MNXR62388_i, EC 2.3.1.180
   a 3-oxo-glutaryl-[acp] methyl ester + CoA + CO(2) <=> a malonyl-[acp] + malonyl-CoA methyl ester  (intracellular)

74. MNXR36778_i, EC 2.3.1.179
   a 3-oxo-cis-vaccenoyl-[acp] + CO(2) + holo-[acyl-carrier protein] <=> a palmitoleoyl-[acp] + a malonyl-[acp]  (intracellular)

75. MNXR37888_i, EC 3.1.2.14
   H2O + a palmitoleoyl-[acp] <=> H(+) + holo-[acyl-carrier protein] + palmitoleate  (intracellular)

76. MNXR37890_i, EC 3.1.2.14
   H(+) + cis-vaccenate + holo-[acyl-carrier protein] <=> a cis-vaccenoyl-[acp] + H2O  (intracellular)

77. MNXR23894_i
   H(+) + a cis-vaccen-2-enoyl-[acp] + NADPH <=> a cis-vaccenoyl-[acp] + NADP(+)  (intracellular)

78. RXN-14023
   glycolaldehyde + H(+) + NADPH <=> ethylene glycol + NADP(+)  (intracellular)
   Genes: MetaCyc_GHMC_862_MONOMER

79. MNXR20967_i, EC 1.3.1.10
   H(+) + a trans-Δ3-cis-Δ7-tetradecenoyl-[acp] + NADPH <=> a cis-Δ7-tetradecenoyl-[acp] + NADP(+)  (intracellular)

80. MNXR37316_i, EC 2.3.1.41
   a 3-oxo-cis-Δ9-hexadecenoyl-[acp] + CO(2) + holo-[acyl-carrier protein] <=> a cis-Δ7-tetradecenoyl-[acp] + a malonyl-[acp]  (intracellular)
   Genes: MetaCyc_GHMC_392_MONOMER

81. MNXR62017_i, EC 2.3.1.39
   H(+) + holo-[acyl-carrier protein] + malonyl-CoA <=> CoA + a malonyl-[acp]  (intracellular)
   Genes: MetaCyc_GHMC_1446_MONOMER

82. MNXR37884_i, EC 2.3.1.41
   CO(2) + a 3-oxo-myristoyl-[acp] + holo-[acyl-carrier protein] <=> a dodecanoyl-[acp] + a malonyl-[acp]  (intracellular)
   Genes: MetaCyc_GHMC_392_MONOMER

83. MNXR37881_i, EC 2.3.1.41
   CO(2) + a 3-oxo-octanoyl-[acp] + holo-[acyl-carrier protein] <=> a malonyl-[acp] + a hexanoyl-[acp]  (intracellular)
   Genes: MetaCyc_GHMC_392_MONOMER

84. MNXR24531_i, EC 2.3.1.41
   CoA + CO(2) + a 3-oxo-behenoyl-[acp] <=> icosanoyl-CoA(4-) + a malonyl-[acp]  (intracellular)
   Genes: MetaCyc_GHMC_306_MONOMER or MetaCyc_GHMC_392_MONOMER

85. MNXR37882_i, EC 2.3.1.41
   CO(2) + a 3-oxo-decanoyl-[acp] + holo-[acyl-carrier protein] <=> an octanoyl-[acp] + a malonyl-[acp]  (intracellular)
   Genes: MetaCyc_GHMC_392_MONOMER

86. MNXR23950_i, EC 1.3.1.9
   H(+) + NADH(2-) + a trans oct-2-enoyl-[acp] <=> an octanoyl-[acp] + NAD(+)  (intracellular)

87. MNXR63794_i, EC 2.3.1.41
   H(+) + an octanoyl-[acp] + malonyl-CoA <=> CoA + CO(2) + a 3-oxo-decanoyl-[acp]  (intracellular)
   Genes: MetaCyc_GHMC_392_MONOMER

88. MNXR23871_i, EC 1.1.1.100
   H(+) + NADPH + a 3-oxo-decanoyl-[acp] <=> NADP(+) + an (R)-3-hydroxydecanoyl-[acp]  (intracellular)

89. MNXR20342_i, EC 4.2.1.59
   H2O + a trans-Δ2-decenoyl-[acp] <=> an (R)-3-hydroxydecanoyl-[acp]  (intracellular)

90. MNXR20971_i, EC 1.3.1.10
   H(+) + a trans-Δ3-cis-Δ9-hexadecenoyl-[acp] + NADPH <=> NADP(+) + a palmitoleoyl-[acp]  (intracellular)

91. MNXR37224_i, EC 2.3.1.-
   (KDO)2-(palmitoleoyl)-lipid IVA + holo-[acyl-carrier protein] <=> a palmitoleoyl-[acp] + (KDO)2-lipid IVA  (intracellular)

92. MNXR24132_i, EC 1.3.1.10
   H(+) + a trans-Δ3-cis-Δ5-dodecenoyl-[acp] + NADPH <=> a cis-Δ5-dodecenoyl-[acp] + NADP(+)  (intracellular)

93. MNXR37315_i, EC 2.3.1.41
   a 3-oxo-cis-Δ7-tetradecenoyl-[acp] + CO(2) + holo-[acyl-carrier protein] <=> a cis-Δ5-dodecenoyl-[acp] + a malonyl-[acp]  (intracellular)
   Genes: MetaCyc_GHMC_392_MONOMER

94. MNXR37883_i, EC 2.3.1.41
   CO(2) + a 3-oxo-dodecanoyl-[acp] + holo-[acyl-carrier protein] <=> a decanoyl-[acp] + a malonyl-[acp]  (intracellular)
   Genes: MetaCyc_GHMC_392_MONOMER

95. MNXR23951_i, EC 1.3.1.9
   H(+) + NADH(2-) + a trans-Δ2-decenoyl-[acp] <=> a decanoyl-[acp] + NAD(+)  (intracellular)

96. MNXR63795_i, EC 2.3.1.41
   H(+) + a decanoyl-[acp] + malonyl-CoA <=> CoA + CO(2) + a 3-oxo-dodecanoyl-[acp]  (intracellular)
   Genes: MetaCyc_GHMC_392_MONOMER

97. MNXR23874_i, EC 1.1.1.100
   H(+) + NADPH + a 3-oxo-dodecanoyl-[acp] <=> a (R)-3-hydroxydodecanoyl-[acp] + NADP(+)  (intracellular)

98. MNXR23875_i, EC 4.2.1.59
   H2O + a trans dodec-2-enoyl-[acp] <=> a (R)-3-hydroxydodecanoyl-[acp]  (intracellular)

99. MNXR62759_i
   H(+) + NADPH + 5-dehydro-4-deoxy-D-glucuronate <=> 2-dehydro-3-deoxy-D-gluconate + NADP(+)  (intracellular)

100. MNXR27149_i, EC 1.1.1.-
   H(+) + 3-keto-beta-D-galactose + NADPH <=> beta-D-galactose + NADP(+)  (intracellular)

101. MNXR22117_i, EC 3.2.1.23
   H2O + XLXG xyloglucan oligosaccharide <=> beta-D-galactose + XXXG xyloglucan oligosaccharide  (intracellular)
   Genes: MetaCyc_GHMC_32_MONOMER

102. MNXR22118_i, EC 3.2.1.23
   2 H2O + XLLG xyloglucan oligosaccharide <=> 2 beta-D-galactose + XXXG xyloglucan oligosaccharide  (intracellular)
   Genes: MetaCyc_GHMC_32_MONOMER

103. MNXR61892_i, EC 3.2.1.108, 3.2.1.23
   H2O + alpha-lactose <=> beta-D-glucose + beta-D-galactose  (intracellular)
   Genes: MetaCyc_GHMC_32_MONOMER

104. 3-Ketolactose galactohydrolase (MNXR59713_i), EC 3.2.1.23
   H2O + 3'-ketolactose <=> beta-D-glucose + 3-keto-beta-D-galactose  (intracellular)
   Genes: MetaCyc_GHMC_32_MONOMER

105. MNXR22116_i, EC 3.2.1.23
   H2O + XXLG xyloglucan oligosaccharide <=> beta-D-galactose + XXXG xyloglucan oligosaccharide  (intracellular)
   Genes: MetaCyc_GHMC_32_MONOMER

106. MNXR61701_i, EC 3.2.1.23
   H2O + a beta-D-galactoside <=> beta-D-galactose + a non galactosylated galactose acceptor  (intracellular)
   Genes: MetaCyc_GHMC_32_MONOMER

107. RXN-14014
   (4S)-4-hydroxy-2,3,4,5-tetrahydro-(2S)-dipicolinate + NADPH + H(+) <=> (S)-2,3,4,5-tetrahydrodipicolinate(2-) + NADP(+) + H2O  (intracellular)
   Genes: MetaCyc_GHMC_1485_MONOMER

108. MNXR5632_i, EC 1.1.1.-, 1.1.1.42
   H(+) + oxalatosuccinate(3-) + NADPH <=> D-threo-isocitrate(3-) + NADP(+)  (intracellular)

109. MNXR444_i, EC 4.2.1.3
   H2O + cis-aconitate(3-) <=> D-threo-isocitrate(3-)  (intracellular)
   Genes: MetaCyc_GHMC_272_MONOMER

110. RXN-14047
   citrate <=> D-threo-isocitrate(3-)  (intracellular)
   Genes: MetaCyc_GHMC_272_MONOMER

111. MNXR3069_i, EC 1.1.1.42
   D-threo-isocitrate(3-) + NADP(+) <=> CO(2) + 2-oxoglutarate + NADPH  (intracellular)
   Genes: MetaCyc_GHMC_623_MONOMER

112. MNXR61480_i, EC 1.2.7.3
   CO(2) + 2 reduced ferredoxin + succinyl-CoA <=> CoA + 2 oxidized ferredoxin + 2-oxoglutarate  (intracellular)

113. L-Lysine:2-oxoglutarate 6-aminotransferase (MNXR33709_i), EC 2.6.1.36
   2-oxoglutarate + L-lysinium(1+) <=> allysine zwitterion + L-glutamate  (intracellular)
   Genes: MetaCyc_GHMC_1081_MONOMER

114. MNXR57132_i, EC 1.2.7.4
   H(+) + CO(2) + reduced ferredoxin <=> oxidized ferredoxin + H2O + carbon monoxide  (intracellular)

115. MNXR61977_i, EC 1.14.99.3
   2 H(+) + 3 AH2 + heme b + 3 dioxygen <=> Fe(2+) + 3 H2O + biliverdin(2-) + carbon monoxide + 3 an oxidized electron acceptor  (intracellular)
   Genes: MetaCyc_GHMC_1524_MONOMER

116. MNXR61853_i, EC 2.3.1.169
   CoA + a [methyl-Co(III) corrinoid Fe-S protein] + carbon monoxide <=> acetyl-CoA(4-) + a [Co(I) corrinoid Fe-S protein]  (intracellular)

117. MNXR20546_i, EC 2.1.1.258
   5-methyltetrahydrofolate(2-) + a [Co(I) corrinoid Fe-S protein] <=> (6S)-5,6,7,8-tetrahydrofolate + a [methyl-Co(III) corrinoid Fe-S protein]  (intracellular)

118. MNXR62026_i, EC 2.1.2.9
   (6S)-5,6,7,8-tetrahydrofolate + N-formylmethionyl-tRNA(fMet) <=> 10-formyltetrahydrofolate(2-) + L-methionyl-tRNA(fMet)  (intracellular)
   Genes: MetaCyc_GHMC_1465_MONOMER

119. R09093 (MNXR18591_i)
   (6R)-5,10-methylenetetrahydrofolate + H2O <=> formaldehyde + (6S)-5,6,7,8-tetrahydrofolate  (intracellular)

120. methanol:hydrogen-peroxide oxidoreductase (MNXR4427_i), EC 1.11.1.21, 1.11.1.6, 1.11.1.7
   2 H2O + formaldehyde <=> methanol + hydrogen peroxide  (intracellular)
   Genes: HFELIS_RS03640 or HFELIS_RS07555

121. MNXR24757_i, EC 1.5.8.3
   H2O + an oxidized electron-transfer flavoprotein + sarcosine <=> a reduced electron-transfer flavoprotein + glycine + formaldehyde  (intracellular)

122. MNXR20180_i, EC 1.3.8.1
   crotonoyl-CoA(4-) + a reduced electron-transfer flavoprotein <=> an oxidized electron-transfer flavoprotein + butanoyl-CoA  (intracellular)

123. MNXR36760_i, EC 1.3.8.5
   an oxidized electron-transfer flavoprotein + 2-methylbutanoyl-CoA <=> a reduced electron-transfer flavoprotein + 2-methylbut-2-enoyl-CoA  (intracellular)

124. MNXR64201_i, EC 4.2.1.17
   H2O + 2-methylbut-2-enoyl-CoA <=> 2-methyl-3-hydroxybutyryl-CoA  (intracellular)

125. MNXR61443_i, EC 1.1.1.178
   H(+) + NADH(2-) + 2-methylacetoacetyl-CoA(4-) <=> 2-methyl-3-hydroxybutyryl-CoA + NAD(+)  (intracellular)
   Genes: MetaCyc_GHMC_390_MONOMER

126. MNXR23934_i, EC 1.3.1.9
   H(+) + NADH(2-) + a trans-octadec-2-enoyl-[acp] <=> a stearoyl-[acp] + NAD(+)  (intracellular)

127. MNXR63775_i, EC 3.1.2.14
   H2O + a stearoyl-[acp] <=> H(+) + stearate + holo-[acyl-carrier protein]  (intracellular)

128. MNXR38095_i, EC 2.3.1.129
   UDP-N-acetyl-alpha-D-glucosamine(2-) + an (3R)-3-hydroxymyristoyl-[acp] <=> UDP-3-O-[(3R)-3-hydroxytetradecanoyl]-N-acetyl-alpha-D-glucosamine + holo-[acyl-carrier protein]  (intracellular)
   Genes: MetaCyc_GHMC_698_MONOMER

129. MNXR37202_i, EC 2.3.1.-
   (KDO)2-(palmitoleoyl-myristoyl)-lipid A + holo-[acyl-carrier protein] <=> a myristoyl-[acp] + (KDO)2-(palmitoleoyl)-lipid IVA  (intracellular)

130. MNXR23953_i, EC 1.3.1.9
   H(+) + NADH(2-) + a trans tetradec-2-enoyl-[acp] <=> a myristoyl-[acp] + NAD(+)  (intracellular)

131. MNXR63797_i, EC 2.3.1.41
   H(+) + a myristoyl-[acp] + malonyl-CoA <=> CoA + CO(2) + a 3-oxo-palmitoyl-[acp]  (intracellular)
   Genes: MetaCyc_GHMC_392_MONOMER

132. MNXR37885_i, EC 2.3.1.41
   CO(2) + a 3-oxo-palmitoyl-[acp] + holo-[acyl-carrier protein] <=> a myristoyl-[acp] + a malonyl-[acp]  (intracellular)

133. MNXR37201_i, EC 2.3.1.-
   holo-[acyl-carrier protein] + Kdo2-lipid A(6-) <=> (KDO)2-(lauroyl)-lipid IVA + a myristoyl-[acp]  (intracellular)
   Genes: MetaCyc_GHMC_661_MONOMER

134. MNXR64018_i, EC 2.3.1.41
   a cis-delta19-C38:1-[acp] + a malonyl-[acp] <=> a cis-delta21-3-oxo-C40:1-[acp] + CO(2) + holo-[acyl-carrier protein]  (intracellular)
   Genes: MetaCyc_GHMC_392_MONOMER

135. MNXR64043_i, EC 1.1.1.100
   H(+) + a cis-delta21-3-oxo-C40:1-[acp] + NADPH <=> a cis-delta21-3-hydroxyC40:1-[acp] + NADP(+)  (intracellular)

136. 3-succinoylsemialdehyde-pyridine dehydrogenase (MNXR61357_i), EC 1.2.1.83
   2 H(+) + NADPH + 4-oxo-4-(pyridin-3-yl)butanoate <=> 4-oxo-4-(pyridin-3-yl)butanal + H2O + NADP(+)  (intracellular)

137. pesudooxynicotine oxidase (MNXR61355_i), EC 1.4.3.24
   H2O + dioxygen + pseudooxynicotine <=> 4-oxo-4-(pyridin-3-yl)butanal + hydrogen peroxide + methylammonium  (intracellular)

138. MNXR62989_i, EC 1.1.1.100
   H(+) + NADPH + 3-oxo-docosapentaenoyl-CoA <=> NADP(+) + 3-hydroxy-docosapentaenoyl-CoA  (intracellular)
   Genes: MetaCyc_GHMC_390_MONOMER

139. MNXR23861_i, EC 1.1.1.100
   H(+) + NADPH + an acetoacetyl-[acp] <=> NADP(+) + a (R)-3-hydroxybutanoyl-[acp]  (intracellular)
   Genes: MetaCyc_GHMC_390_MONOMER

140. MNXR20006_i, EC 4.2.1.59
   H2O + a crotonyl-[acp] <=> a (R)-3-hydroxybutanoyl-[acp]  (intracellular)

141. MNXR62733_i, EC 1.1.1.100
   H(+) + NADPH + 3-oxo-eicosatrienoyl-CoA <=> NADP(+) + 3-hydroxy-eicosatrienoyl-CoA  (intracellular)
   Genes: MetaCyc_GHMC_390_MONOMER

142. MNXR64086_i, EC 1.1.1.100
   H(+) + a cis-delta17-3-oxo-C36:1-[acp] + NADPH <=> a cis-delta17-3-hydroxyC36:1-[acp] + NADP(+)  (intracellular)
   Genes: MetaCyc_GHMC_390_MONOMER